One subsystem of draft (petemeng/metagenomics-best-practices), a genome-scale metabolic model of an organism or community that the file does not name: 3 reactions and 6 genes.
The model file names no subsystems; reactions are grouped by the subsystem or pathway that their identifiers have in BiGG, VMH, KEGG or MetaCyc, so a group may be only a fragment of its pathway.

1. Glycolate oxidase, EC 1.1.3.15
   Glycolate + O2 → Glyoxylate + Hydrogen peroxide  (cytosol)
   Genes: TRUNC_070__k141_21507_35 and TRUNC_070__k141_21507_36 and TRUNC_070__k141_21507_37

2. Glycine oxidase, EC 1.4.3.19, 1.4.3.3
   Glycine + H2O + O2 → Glyoxylate + Hydrogen peroxide + Ammonium  (cytosol)
   Genes: TRUNC_070__k141_21507_60

3. (3R)-3-Hydroxybutanoyl-CoA hydro-lyase, EC 4.2.1.55
   (R)-3-Hydroxybutyryl-CoA ⇌ Crotonoyl-CoA + H2O  (cytosol)
   Genes: TRUNC_070__k141_10972_20 or TRUNC_070__k141_10972_21

Genes: TRUNC_070__k141_21507_35, TRUNC_070__k141_21507_36, TRUNC_070__k141_21507_37, TRUNC_070__k141_21507_60, TRUNC_070__k141_10972_20, TRUNC_070__k141_10972_21

Subsystem: Glyoxylate and dicarboxylate metabolism